2'-deoxy-alpha-D-ribose 1-phosphate degradation in an organism or community that the file does not name
Subsystem of ec042 (PaulineGHG/aucomana), a genome-scale metabolic model of an organism or community that the file does not name. It holds 3 reactions and 8 genes.

- 2-deoxy-α-D-ribose 1-phosphate <=> 2-deoxy-D-ribose 5-phosphate in the cytosol. D-deoxyribose 1,5-phosphomutase, encoded by (EC042_4880) or (EC042_3641).
- 2-deoxy-D-ribose 5-phosphate <=> acetaldehyde + D-glyceraldehyde 3-phosphate in the cytosol. deoxyribose-phosphate aldolase, encoded by (EC042_4255) or (EC042_4878) or (EC042_4879).
- acetaldehyde + CoA + NAD+ <=> acetyl-CoA + NADH + H+ in the cytosol. acetaldehyde dehydrogenase, encoded by (EC042_0388) or (EC042_1294) or (EC042_2654).